Vitamin B6 metabolism in Haemophilus influenzae 86-028NP
Subsystem of 281310.6 (emmamglass/PATHGENN), a genome-scale metabolic model of Haemophilus influenzae 86-028NP. It holds 13 reactions and 9 genes.
The model file names no subsystems; reactions are grouped by the subsystem or pathway that their identifiers have in BiGG, VMH, KEGG or MetaCyc, so a group may be only a fragment of its pathway.
Identifiers like mpli:E1742_13285 are KEGG genes, often of other species, which seem to stand in for this genome's matching genes.

- Pyridoxol + O2 => Pyridoxal + H2O2 in the cytosol. Pyridoxine:oxygen oxidoreductase (deaminating) (EC 1.1.3.12, 1.4.3.5), encoded by mpli:E1742_13285 or hit:NTHI1032.
- ATP + Pyridoxal <=> ADP + Pyridoxal phosphate + H+ in the cytosol. Rxnbwi-11.D (EC 2.7.1.35), encoded by rsk:RSKD131_0231 or hin:HI0405.
- PM + H2O + O2 => NH3 + H2O2 + Pyridoxal in the cytosol. Pyridoxamine:oxygen oxidoreductase (deaminating) (EC 1.4.3.5), encoded by mpli:E1742_13285 or hit:NTHI1032.
- ATP + Pyridoxol <=> ADP + H+ + Pyridoxine phosphate in the cytosol. 2.7.1.35 (Plastidal) (EC 2.7.1.-), encoded by rsk:RSKD131_0231 or hin:HI0405.
- O2 + Pyridoxine phosphate => Pyridoxal phosphate + H2O2 in the cytosol. 1.4.3.5 (Plastidal), encoded by mpli:E1742_13285 or hit:NTHI1032.
- ATP + PM <=> ADP + H+ + Pyridoxamine phosphate in the cytosol. 2.7.1.35 (Plastidal), encoded by rsk:RSKD131_0231 or hin:HI0405.
- Pyridoxamine phosphate + H2O + O2 => NH3 + Pyridoxal phosphate + H2O2 in the cytosol. 1.4.3.5 (Plastidal), encoded by mpli:E1742_13285 or hit:NTHI1032.
- 4-(Phosphonooxy)-threonine + H2O => 4-Hydroxy-L-threonine + Phosphate in the cytosol. O-Phospho-4-hydroxy-L-threonine phospho-lyase (adding water) (EC 4.2.3.1), encoded by hit:NTHI0165.
- 4-(Phosphonooxy)-threonine + 2-Oxoglutarate <=> 2-Oxo-3-hydroxy-4-phosphobutanoate + L-Glutamate in the cytosol. O-Phospho-4-hydroxy-L-threonine:2-oxoglutarate aminotransferase (EC 2.6.1.52), encoded by hit:NTHI1335.
- 2-(Acetamidomethylene)succinate + 2 H2O + H+ => 4-Oxobutanoate + CO2 + NH3 + Acetate in the cytosol. 2-(Acetamidomethylene)Succinate Amidohydrolase (Deaminating, Decarboxylating) (EC 3.5.1.29), encoded by mey:TM49_03755.
- NAD + 4-(Phosphonooxy)-threonine <=> 2-Amino-3-oxo-4-phosphonooxybutyrate + NADH + H+ in the cytosol. NAD-dependent threonine 4-phosphate dehydrogenase (EC 1.1.1.262), encoded by rhj:HZY79_12550.
- H+ + 2-Amino-3-oxo-4-phosphonooxybutyrate => CO2 + 3-Amino-2-oxopropyl phosphate in the cytosol. rxn05116, encoded by rhj:HZY79_12550.
- 3-Amino-2-oxopropyl phosphate + 1-deoxy-D-xylulose5-phosphate => Pyridoxine phosphate + 2 H2O + Phosphate + H+ in the cytosol. pyridoxine 5'-phosphate synthase (EC 2.6.99.2), encoded by ctt:CtCNB1_0984.